Glycerophospholipid metabolism in an organism or community that the file does not name
Subsystem of Fluoroquinolone-degrading microbial community (Dengtongchu/Community_gsmm), a genome-scale metabolic model of an organism or community that the file does not name. It holds 13 reactions and 6 genes.
The model file names no subsystems; reactions are grouped by the subsystem or pathway that their identifiers have in BiGG, VMH, KEGG or MetaCyc, so a group may be only a fragment of its pathway.

reaction | equation | compartment | EC | gene rule | PMID
GPDDA1_Nitrospira_sp__isolate_NOB03: Glycerophosphodiester phosphodiesterase (Glycerophosphocholine) | Sn-Glycero-3-phosphocholine + H2O -> Choline + Glycerol 3-phosphate + H+ | cytosol | 3.1.4.2, 3.1.4.46 | G_MEX5218382_1 [MEX5218382_1_Nitrospira_sp__isolate_NOB03] | -
G3PD1ir_Nitrospira_sp__isolate_NOB03: Glycerol 3 phosphate dehydrogenase  NAD | Dihydroxyacetone phosphate + H+ + Nicotinamide adenine dinucleotide - reduced <-> Glycerol 3-phosphate + Nicotinamide adenine dinucleotide | cytosol | 1.1.1.8, 1.1.1.94 | G_MEX5218058_1 [MEX5218058_1_Nitrospira_sp__isolate_NOB03] | -
G3PD2_Nitrospira_sp__isolate_NOB03: Glycerol-3-phosphate dehydrogenase (NADP) | Glycerol 3-phosphate + Nicotinamide adenine dinucleotide phosphate <-> Dihydroxyacetone phosphate + H+ + Nicotinamide adenine dinucleotide phosphate - reduced | cytosol | 1.1.1.94 | G_MEX5218058_1 [MEX5218058_1_Nitrospira_sp__isolate_NOB03] | -
GPDDA2_Nitrospira_sp__isolate_NOB03: Glycerophosphodiester phosphodiesterase (Glycerophosphoethanolamine) | Sn-Glycero-3-phosphoethanolamine + H2O -> Ethanolamine + Glycerol 3-phosphate + H+ | cytosol | 3.1.4.2, 3.1.4.46 | G_MEX5218382_1 [MEX5218382_1_Nitrospira_sp__isolate_NOB03] | -
ETHAAL_Nitrospira_sp__isolate_NOB03: Ethanolamine ammonia-lyase | Ethanolamine -> Acetaldehyde + Ammonium | cytosol | 4.3.1.7 | - | -
GPDDA1_Nitrospiraceae_bacterium_isolate_NOB01: Glycerophosphodiester phosphodiesterase (Glycerophosphocholine) | Sn-Glycero-3-phosphocholine + H2O -> Choline + Glycerol 3-phosphate + H+ | cytosol | 3.1.4.2, 3.1.4.46 | G_MEX5215526_1 [MEX5215526_1_Nitrospiraceae_bacterium_isolate_NOB01] | -
G3PD_Nitrospiraceae_bacterium_isolate_NOB01: Glycerol-3-phosphate dehydrogenase (FAD) | Flavin adenine dinucleotide oxidized + Glycerol 3-phosphate <-> Dihydroxyacetone phosphate + Flavin adenine dinucleotide reduced | cytosol | 1.1.5.3, 1.1.99.5 | - | -
GPDDA2_Nitrospiraceae_bacterium_isolate_NOB01: Glycerophosphodiester phosphodiesterase (Glycerophosphoethanolamine) | Sn-Glycero-3-phosphoethanolamine + H2O -> Ethanolamine + Glycerol 3-phosphate + H+ | cytosol | 3.1.4.2, 3.1.4.46 | G_MEX5215526_1 [MEX5215526_1_Nitrospiraceae_bacterium_isolate_NOB01] | -
GPDDA1_Nitrospiraceae_bacterium_isolate_NOB02: Glycerophosphodiester phosphodiesterase (Glycerophosphocholine) | Sn-Glycero-3-phosphocholine + H2O -> Choline + Glycerol 3-phosphate + H+ | cytosol | 3.1.4.2, 3.1.4.46 | G_MEX5281030_1 [MEX5281030_1_Nitrospiraceae_bacterium_isolate_NOB02] | -
G3PD_Nitrospiraceae_bacterium_isolate_NOB02: Glycerol-3-phosphate dehydrogenase (FAD) | Flavin adenine dinucleotide oxidized + Glycerol 3-phosphate <-> Dihydroxyacetone phosphate + Flavin adenine dinucleotide reduced | cytosol | 1.1.5.3, 1.1.99.5 | G_MEX5283874_1 [MEX5283874_1_Nitrospiraceae_bacterium_isolate_NOB02] | -
G3PD1ir_Nitrospiraceae_bacterium_isolate_NOB02: Glycerol 3 phosphate dehydrogenase  NAD | Dihydroxyacetone phosphate + H+ + Nicotinamide adenine dinucleotide - reduced <-> Glycerol 3-phosphate + Nicotinamide adenine dinucleotide | cytosol | 1.1.1.8, 1.1.1.94 | G_MEX5280573_1 [MEX5280573_1_Nitrospiraceae_bacterium_isolate_NOB02] | -
G3PD2_Nitrospiraceae_bacterium_isolate_NOB02: Glycerol-3-phosphate dehydrogenase (NADP) | Glycerol 3-phosphate + Nicotinamide adenine dinucleotide phosphate <-> Dihydroxyacetone phosphate + H+ + Nicotinamide adenine dinucleotide phosphate - reduced | cytosol | 1.1.1.94 | G_MEX5280573_1 [MEX5280573_1_Nitrospiraceae_bacterium_isolate_NOB02] | -
GPDDA2_Nitrospiraceae_bacterium_isolate_NOB02: Glycerophosphodiester phosphodiesterase (Glycerophosphoethanolamine) | Sn-Glycero-3-phosphoethanolamine + H2O -> Ethanolamine + Glycerol 3-phosphate + H+ | cytosol | 3.1.4.2, 3.1.4.46 | G_MEX5281030_1 [MEX5281030_1_Nitrospiraceae_bacterium_isolate_NOB02] | -